Folate metabolism in Bacillus wiedmannii MM3
Subsystem of AGORA2 Bacillus wiedmannii MM3, a genome-scale metabolic model of Bacillus wiedmannii MM3, version 2.01. It holds 29 reactions and 42 genes.

- chorismate + L-glutamine -> 4-amino-4-deoxychorismate + L-glutamate in the cytosol. 4-amino-4-deoxychorismate synthase (EC 2.6.1.85), encoded by 526971.3.1325_21.peg or 526971.3.1326_22.peg.
- 4-amino-4-deoxychorismate -> 4-Aminobenzoate + H+ + Pyruvate in the cytosol. 4-aminobenzoate synthase (EC 4.1.3.38), encoded by 526971.3.1324.peg.
- 2-Amino-4-hydroxy-6-hydroxymethyl-7,8-dihydropteridine + 4-Aminobenzoate -> Dihydropteroate + H2O in the cytosol. dihydropteroate synthase (EC 2.5.1.15), encoded by (WP_033662154.1 or BCERE0006_RS00120) or WP_000664595.1.
- ATP + Dihydropteroate + L-glutamate -> ADP + 7,8-Dihydrofolate + H+ + phosphate in the cytosol. dihydrofolate synthase (EC 6.3.2.12), encoded by 526971.3.5164_11_19.peg.
- 7,8-Dihydrofolate + NADP+ <-> Folate + NADPH in the cytosol. dihydrofolate reductase (EC 1.5.1.3), encoded by WP_000637216.1 or BCERE0006_RS02460 or BCERE0006_RS10305.
- 7,8-Dihydrofolate + H+ + NADPH <-> NADP+ + 5,6,7,8-Tetrahydrofolate in the cytosol. Dihydrofolate Reductase (EC 1.5.1.3), encoded by 526971.3.1077_12.peg or 526971.3.1323_16.peg or 526971.3.2824_12.peg.
- 5-formyltetrahydrofolate(2-) + L-glutamate <-> H+ + N-Formyl-L-glutamate + 5,6,7,8-Tetrahydrofolate in the cytosol. 5-Formyltetrahydrofolate:L-glutamate N-formiminotransferase, encoded by BCERE0006_RS15160 or BCERE0006_RS18120 or WP_000598793.1.
- ATP + L-glutamate + 5,6,7,8-Tetrahydrofolate -> ADP + H+ + phosphate + Tetrahydrofolyl-[Glu](2) in the cytosol. TetrahydrofolateL-glutamate gamma-ligase (ADP-forming) (EC 6.3.2.17), encoded by 526971.3.5164_11_19.peg.
- ATP + Formate + 5,6,7,8-Tetrahydrofolate -> 10-Formyltetrahydrofolate + ADP + phosphate in the cytosol. Formate-Tetrahydrofolate Ligase (EC 6.3.2.17), encoded by BCERE0006_RS10050 or WP_002007548.1.
- 10-Formyltetrahydrofolate + ATP + 4 L-glutamate -> 10-formyltetrahydrofolate-[Glu](5) + ADP + 3 H2O + H+ + phosphate in the cytosol. Folylpolyglutamate Synthetase (10Fthf) (EC 6.3.2.17), encoded by BCERE0006_RS21075 and BCERE0006_RS21075.
- H2O + 5,10-Methenyltetrahydrofolate <-> 10-Formyltetrahydrofolate + H+ in the cytosol. Methenyltetrahydrofolate Cyclohydrolase (EC 3.5.4.9), encoded by (BCERE0006_RS10050 or WP_002007548.1) or (BCERE0006_RS19690 and BCERE0006_RS19690).
- 5-Formiminotetrahydrofolate + L-glutamate <-> N-Formimidoyl-L-glutamate + H+ + 5,6,7,8-Tetrahydrofolate in the cytosol. Glutamate formiminotransferase (EC 2.1.2.5) @ Glutamate formyltransferase, encoded by BCERE0006_RS15160 or BCERE0006_RS18120 or WP_000598793.1.
- Glycine + NAD+ + 5,6,7,8-Tetrahydrofolate -> CO2 + 5,10-Methylenetetrahydrofolate + NADH + Ammonium in the cytosol. Glycine Cleavage System (EC 2.1.2.10), encoded by BCERE0006_RS01375 or WP_000088569.1.
- 5-Methyltetrahydrofolate + NADP+ <-> 2 H+ + 5,10-Methylenetetrahydrofolate + NADPH in the cytosol. methylenetetrahydrofolate reductase NADPH2 (EC 1.5.1.20), encoded by BCERE0006_RS20055.
- 5,10-Methylenetetrahydrofolate + NADP+ <-> 5,10-Methenyltetrahydrofolate + NADPH in the cytosol. Methylenetetrahydrofolate Dehydrogenase (NADP) (EC 1.5.1.5), encoded by BCERE0006_RS19690 and BCERE0006_RS19690.
- 5-formyltetrahydrofolate(2-) + H+ <-> H2O + 5,10-Methenyltetrahydrofolate in the cytosol. aminomethyltransferase, encoded by BCERE0006_RS01375 or WP_000088569.1.
- N2-Formyl-N1-(5-phospho-D-ribosyl)glycinamide + 2 H+ + 5,6,7,8-Tetrahydrofolate <-> N1-(5-Phospho-D-ribosyl)glycinamide + H2O + 5,10-Methenyltetrahydrofolate in the cytosol. rxn03005, encoded by BCERE0006_RS01375 or WP_000088569.1.
- 2-Amino-4-hydroxy-6-hydroxymethyl-7,8-dihydropteridine diphosphate + 4-Aminobenzoate -> Dihydropteroate + Diphosphate in the cytosol. dihydropteroate synthase (EC 2.5.1.15), encoded by 526971.3.1323_16.peg.
- 7,8-dihydroneopterin 3-triphosphate(4-) + 3 H2O -> Dihydroneopterin + 2 H+ + 3 phosphate in the cytosol. alkaline phosphatase (Dihydroneopterin) (EC 3.1.3.1), encoded by WP_000418896.1 or WP_000750564.1 or WP_000455366.1 or WP_000714921.1 or WP_000434854.1 or WP_000347517.1 or WP_000067231.1 or WP_000435009.1 or BCERE0006_RS20500 or BCERE0006_RS14215.
- Dihydroneopterin -> 2-Amino-4-hydroxy-6-hydroxymethyl-7,8-dihydropteridine + glycolaldehyde in the cytosol. dihydroneopterin aldolase (EC 4.1.2.25), encoded by 526971.3.1322_7.peg.
- 2-Amino-4-hydroxy-6-hydroxymethyl-7,8-dihydropteridine + ATP -> 2-Amino-4-hydroxy-6-hydroxymethyl-7,8-dihydropteridine diphosphate + AMP + H+ in the cytosol. 2-amino-4-hydroxy-6-hydroxymethyldihydropteridine diphosphokinase (EC 2.7.6.3), encoded by 526971.3.1321.peg.
- meso-2,6-Diaminoheptanedioate + H2O + NADP+ <-> H+ + L-2-Amino-6-oxopimelate + NADPH + Ammonium in the cytosol. Meso-diaminopimelate D-dehydrogenase (EC 1.4.1.16), encoded by 526971.3.1773.peg.
- 7,8-dihydroneopterin 3-triphosphate(4-) + H2O -> Dihydroneopterin monophosphate + H+ + Diphosphate in the cytosol. Dihydroneopterin triphosphate pyrophosphatase (EC 3.6.1.-), no gene assigned.
- Dihydroneopterin monophosphate + H2O -> Dihydroneopterin + phosphate in the cytosol. Dihydroneopterin monophosphate dephosphorylase (EC 3.6.1.-), no gene assigned.
- 5-formyltetrahydrofolate(2-) + ATP -> ADP + 5,10-Methenyltetrahydrofolate + phosphate in the cytosol. 5-Formethyltetrahydrofolate Cyclo-Ligase (EC 6.3.3.2), encoded by WP_000424204.1 or WP_001206435.1 or BCERE0006_RS20105.
- GTP + H2O -> Formamidopyrimidine nucleoside triphosphate in the cytosol. GTP 7, 8-8, 9-Dihydrolase (EC 3.5.4.16), encoded by BCERE0006_RS06970 or (WP_000438347.1 or BCERE0006_RS14070).
- Formamidopyrimidine nucleoside triphosphate + H2O -> 2,5-Diaminopyrimidine nucleoside triphosphate + Formate + H+ in the cytosol. Formamidopyrimidine Nucleoside Triphosphate 7, 8-8, 9-Dihydrolase (EC 3.5.4.16), encoded by BCERE0006_RS06970 or (BCERE0006_RS14070 or WP_000438347.1).
- 2,5-Diaminopyrimidine nucleoside triphosphate -> 2,5-Diamino-6-(5-triphosphoryl-3,4-trihydroxy-2-oxopentyl)- amino-4-oxopyrimidine in the cytosol. GTP 7, 8-8, 9-Dihydrolase (EC 3.5.4.16), encoded by BCERE0006_RS06970 or (WP_000438347.1 or BCERE0006_RS14070).
- 7,8-dihydroneopterin 3-triphosphate(4-) + H2O -> 2,5-Diamino-6-(5-triphosphoryl-3,4-trihydroxy-2-oxopentyl)- amino-4-oxopyrimidine in the cytosol. 2-Amino-4-Hydroxy-6- (Erythro-1, 2, 3-Trihydroxypropyl) Dihydropteridine Triphosphate 7, 8-8, 9-Dihydrolase (EC 3.5.4.16), encoded by BCERE0006_RS06970 or (BCERE0006_RS14070 or WP_000438347.1).

Genes: BCERE0006_RS15160, BCERE0006_RS18120, WP_000598793.1, 526971.3.1324.peg, 526971.3.1325_21.peg, 526971.3.1326_22.peg, WP_000418896.1, WP_000750564.1, WP_000455366.1, WP_000714921.1, WP_000434854.1, WP_000347517.1, WP_000067231.1, WP_000435009.1, BCERE0006_RS20500, BCERE0006_RS14215, 526971.3.1773.peg, WP_000637216.1, BCERE0006_RS02460, BCERE0006_RS10305, 526971.3.1077_12.peg, 526971.3.1323_16.peg, 526971.3.2824_12.peg, 526971.3.5164_11_19.peg, 526971.3.1322_7.peg, WP_033662154.1, BCERE0006_RS00120, WP_000664595.1, BCERE0006_RS01375, WP_000088569.1, BCERE0006_RS21075, WP_000424204.1, WP_001206435.1, BCERE0006_RS20105, BCERE0006_RS10050, WP_002007548.1, 526971.3.1321.peg, BCERE0006_RS20055, BCERE0006_RS19690, BCERE0006_RS06970, WP_000438347.1, BCERE0006_RS14070